SRR9206066.asm1 (Gibbons-Lab/2021_microbiome_course_data): Lipids
Organism: an organism or community that the file does not name
6 reactions and 6 genes.
The model file names no subsystems; reactions are grouped by the subsystem or pathway that their identifiers have in BiGG, VMH, KEGG or MetaCyc, so a group may be only a fragment of its pathway.

1. Acetyl CoA C acyltransferase  decanoyl CoA, EC 2.3.1.16
   Acetyl-CoA + Decanoyl CoA ⇌ 3-Oxododecanoyl-CoA + Coenzyme A  (cytosol)

2. Acyl CoA dehydrogenase  2 methylbutnoyl CoA, EC 1.3.99.2
   2 2-Methylbutanoyl-CoA + O2 → 2 Trans-2-Methylbut-2-enoyl-CoA + 2 H2O  (cytosol)
   Genes: k141_35_29

3. Acyl CoA dehydrogenase  decanoyl CoA, EC 1.3.99.3
   Decanoyl CoA + Nicotinamide adenine dinucleotide ⇌ Trans-Dec-2-enoyl-CoA + H+ + Nicotinamide adenine dinucleotide - reduced  (cytosol)
   Genes: k141_35_29

4. Acyl CoA dehydrogenase  dodecanoyl CoA
   Dodecanoyl CoA n C120CoA + Nicotinamide adenine dinucleotide ⇌ H+ + Nicotinamide adenine dinucleotide - reduced + Trans Dodec 2 enoyl CoA  (cytosol)
   Genes: k141_35_29

5. Acyl-CoA dehydrogenase (hexadecanoyl-CoA)
   Nicotinamide adenine dinucleotide + Palmitoyl-CoA (n-C16:0CoA) ⇌ H+ + Trans-Hexadec-2-enoyl-CoA + Nicotinamide adenine dinucleotide - reduced  (cytosol)
   Genes: k141_35_29

6. B-ketoacyl synthetase (n-C14:0), EC 2.3.1.41
   Acetyl-CoA + 17 H+ + 6 Malonyl CoA + 12 Nicotinamide adenine dinucleotide phosphate - reduced → 6 CO2 + 7 Coenzyme A + 5 H2O + 12 Nicotinamide adenine dinucleotide phosphate + Tetradecanoate (n-C14:0)  (cytosol)
   Genes: (k141_22_215 and k141_41_26 and k141_51_55 and k141_52_19) or (k141_22_215 and k141_24_10 and k141_41_26 and k141_51_55 and k141_52_19)

Genes: k141_35_29, k141_22_215, k141_41_26, k141_51_55, k141_52_19, k141_24_10